One subsystem of AGORA2 Helicobacter pylori R036d, a genome-scale metabolic model of Helicobacter pylori R036d, version 2.01: 11 reactions and 10 genes.
Reactions are grouped by the subsystem they have in other AGORA2 strains.

1. acyl-carrier protein synthase, EC 2.7.8.7
   apoprotein + CoA -> acyl carrier protein + H+ + adenosine 3,5-bismonophosphate(4-)  (cytoplasm)
   Genes: OUI_RS06825
   MetaNetX MNXR81542

2. 3-methyl-2-oxobutanoate hydroxymethyltransferase, EC 2.1.2.11
   3-methyl-2-oxobutanoate + H2O + 5,10-Methylenetetrahydrofolate -> 2-Dehydropantoate + 5,6,7,8-Tetrahydrofolate  (cytoplasm)
   Genes: 1145113.3.386.peg
   MetaNetX MNXR3626

3. 2 dehydropantoate 2 reductase, EC 1.1.1.169
   2-Dehydropantoate + H+ + NADPH <-> NADP+ + (R)-Pantoate  (cytoplasm)
   Genes: WP_001207809.1 or OUI_RS04065
   MetaNetX MNXR1788

4. pantothenate synthase, EC 6.3.2.1
   beta-alanine + ATP + (R)-Pantoate -> AMP + H+ + (R)-Pantothenate + Diphosphate  (cytoplasm)
   Genes: 1145113.3.1485.peg
   MetaNetX MNXR4088

5. Pantothenate Kinase, EC 2.7.1.33
   ATP + (R)-Pantothenate -> D-4-Phosphopantothenate + ADP + H+  (cytoplasm)
   Genes: 1145113.3.1011_9.peg
   Rhea 16376; KEGG R03018; MetaNetX MNXR103050

6. Phosphopantothenate-Cysteine Ligase, EC 6.3.2.-, 6.3.2.5
   D-4-Phosphopantothenate + ATP + L-cysteine -> N-((R)-4-Phosphopantothenoyl)-L-cysteine + AMP + H+ + Diphosphate  (cytoplasm)
   Genes: OUI_RS06995
   Rhea 25159; KEGG R04230; MetaNetX MNXR103120

7. Phosphopantothenoylcysteine Decarboxylase, EC 4.1.1.36
   N-((R)-4-Phosphopantothenoyl)-L-cysteine + H+ -> CO2 + Pantetheine 4-phosphate  (cytoplasm)
   Genes: 1145113.3.953.peg
   Rhea 16796; KEGG R03269; MetaNetX MNXR103098

8. Phosphopantetheine Adenylyltransferase (Ec 2.7.7.3)
   ATP + H+ + Pantetheine 4-phosphate -> Dephospho-CoA + Diphosphate  (cytoplasm)
   Genes: 1145113.3.1598_15.peg
   MetaNetX MNXR4514

9. Dephospho Coenzyme A Kinase, EC 2.7.1.24
   ATP + Dephospho-CoA -> ADP + CoA + H+  (cytoplasm)
   Genes: 1145113.3.944_12.peg
   Rhea 18248; KEGG R00130; MetaNetX MNXR97762

10. ATP:Pantothenate 4-Phosphotransferase, EC 2.7.1.33
   ATP + pantetheine <-> ADP + H+ + Pantetheine 4-phosphate  (cytoplasm)
   Genes: 1145113.3.1011_9.peg
   MetaNetX MNXR5843

11. (R)-4-Phosphopantothenate:L-Cysteine Ligase Ec:6.3.2.5
   D-4-Phosphopantothenate + CTP + L-cysteine -> N-((R)-4-Phosphopantothenoyl)-L-cysteine + CMP + H+ + Diphosphate  (cytoplasm)
   Genes: 1145113.3.953.peg
   MetaNetX MNXR4400

Genes: OUI_RS06825, 1145113.3.944_12.peg, WP_001207809.1, OUI_RS04065, 1145113.3.386.peg, 1145113.3.1485.peg, 1145113.3.1011_9.peg, 1145113.3.953.peg, OUI_RS06995, 1145113.3.1598_15.peg

Subsystem: CoA synthesis